Methane metabolism - Lactobacillus helveticus DPC 4571
KEGG pathway lhe00680
Organism: Lactobacillus helveticus DPC 4571 (Prokaryotes > Bacteria > Bacilli > Lactobacillus)
The steps and any description are KEGG's general ones. This genome's genes are matched to them by orthology.
Class: Metabolism > Energy metabolism

Serine biosynthesis, glycerate-3P => serine (module M00020, partly present):
1. 3-Phospho-D-glycerate => 3-Phosphonooxypyruvate. 3-Phospho-D-glycerate + NAD+ <=> 3-Phosphonooxypyruvate + NADH + H+ (R01513, EC 1.1.1.95). Catalysed by D-3-phosphoglycerate dehydrogenase / 2-oxoglutarate reductase: lhv_0049.
2. 3-Phosphonooxypyruvate => O-Phospho-L-serine. O-Phospho-L-serine + 2-Oxoglutarate <=> 3-Phosphonooxypyruvate + L-Glutamate (R04173, EC 2.6.1.52). Catalysed by phosphoserine aminotransferase: lhv_0048.
3. O-Phospho-L-serine => L-Serine. Reaction R00582. No gene is listed for this step.

Formaldehyde assimilation, ribulose monophosphate pathway (module M00345, partly present):
1. D-Ribulose 5-phosphate + Formaldehyde => D-arabino-Hex-3-ulose 6-phosphate. Reaction R05338. No gene is listed for this step.
2. D-arabino-Hex-3-ulose 6-phosphate => D-Fructose 6-phosphate. Reaction R05339. No gene is listed for this step.
3. D-Fructose 6-phosphate => D-Fructose 1,6-bisphosphate. ATP + D-Fructose 6-phosphate <=> ADP + D-Fructose 1,6-bisphosphate (R00756, EC 2.7.1.11). Catalysed by 6-phosphofructokinase 1: lhv_1049.
4. D-Fructose 1,6-bisphosphate <=> D-Glyceraldehyde 3-phosphate. D-Fructose 1,6-bisphosphate <=> Glycerone phosphate + D-Glyceraldehyde 3-phosphate (R01068, EC 4.1.2.13). Catalysed by fructose-bisphosphate aldolase, class II: lhv_1698.

Further reactions:
  2-Phospho-D-glycerate <=> Phosphoenolpyruvate. 2-Phospho-D-glycerate <=> Phosphoenolpyruvate + H2O (R00658, EC 4.2.1.11). Catalysed by enolase 1/2/3: lhv_0945.
  Phosphoenolpyruvate => Oxaloacetate. Orthophosphate + Oxaloacetate <=> H2O + Phosphoenolpyruvate + CO2 (R00345, EC 4.1.1.31). Catalysed by phosphoenolpyruvate carboxylase: lhv_1193.
  Acetate <=> Acetyl phosphate. ATP + Acetate <=> ADP + Acetyl phosphate (R00315, EC 2.7.2.1). Catalysed by acetate kinase: lhv_0497, lhv_0785, lhv_2003.
  Acetyl phosphate <=> Acetyl-CoA. Acetyl-CoA + Orthophosphate <=> CoA + Acetyl phosphate (R00230, EC 2.3.1.8). Catalysed by phosphate acetyltransferase: lhv_0749.
  2-Phospho-D-glycerate <=> 3-Phospho-D-glycerate (R01518, EC 5.4.2.11). Catalysed by 2,3-bisphosphoglycerate-dependent phosphoglycerate mutase: lhv_0201, lhv_0354.
